Pathway: Tryptophan metabolism - Sulfitobacter sp. D7
KEGG pathway suld00380
Organism: Sulfitobacter sp. D7 (Prokaryotes > Bacteria > Alphaproteobacteria > Sulfitobacter)
Derived from the reference map by orthology, which does not show that the pathway is active here.
Class: Metabolism > Amino acid metabolism

[Reactions]
* L-Tryptophan => L-Formylkynurenine. L-Tryptophan + Oxygen <=> L-Formylkynurenine (R00678, EC 1.13.11.11). Catalysed by tryptophan 2,3-dioxygenase: B5M07_07425.
* 3-Hydroxy-L-kynurenine => 3-Hydroxyanthranilate. 3-Hydroxy-L-kynurenine + H2O <=> 3-Hydroxyanthranilate + L-Alanine (R02668, EC 3.7.1.3). Catalysed by kynureninase: B5M07_07430.
* 5-Hydroxy-L-tryptophan => Serotonin. 5-Hydroxy-L-tryptophan <=> Serotonin + CO2 (R02701, EC 4.1.1.28). Catalysed by aromatic-L-amino-acid/L-tryptophan decarboxylase: B5M07_07380.
* L-Tryptophan => Tryptamine. L-Tryptophan <=> Tryptamine + CO2 (R00685, EC 4.1.1.105, 4.1.1.28). Catalysed by aromatic-L-amino-acid/L-tryptophan decarboxylase: B5M07_07380.
* 3-Hydroxyanthranilate => Cinnavalininate. 2 3-Hydroxyanthranilate + 4 Oxygen <=> Cinnavalininate + 2 Superoxide + 2 Hydrogen peroxide + 2 H+ (R02670, EC 1.11.1.6). Catalysed by catalase: B5M07_09950, B5M07_16855.
* Indole-3-acetaldehyde => Indole-3-acetate. Indole-3-acetaldehyde + NAD+ + H2O <=> Indole-3-acetate + NADH + H+ (R02678, EC 1.2.1.3). Catalysed by aldehyde dehydrogenase (NAD+): B5M07_02205, B5M07_10300, B5M07_16640.
* (Indol-3-yl)acetamide => Indole-3-acetate. (Indol-3-yl)acetamide + H2O <=> Indole-3-acetate + Ammonia (R03096, EC 3.5.1.4). Catalysed by amidase: B5M07_03170, B5M07_10600.
* 3-Indoleacetonitrile => (Indol-3-yl)acetamide. (Indol-3-yl)acetamide <=> 3-Indoleacetonitrile + H2O (R04020, EC 4.2.1.84). Catalysed by nitrile hydratase subunit alpha: B5M07_12130; nitrile hydratase subunit beta: B5M07_12125.
* L-Formylkynurenine => Formylanthranilate. L-Formylkynurenine + H2O <=> Formylanthranilate + L-Alanine (R03936, EC 3.7.1.3). Catalysed by kynureninase: B5M07_07430.
* L-Kynurenine => Anthranilate. L-Kynurenine + H2O <=> Anthranilate + L-Alanine (R00987, EC 3.7.1.3). Catalysed by kynureninase: B5M07_07430.
* 2-Oxoadipate => Glutaryl-CoA. 2-Oxoadipate + CoA + NAD+ <=> Glutaryl-CoA + CO2 + NADH + H+ (R01933, EC 1.2.1.-). Catalysed by dihydrolipoyl dehydrogenase: B5M07_04910, B5M07_07905; 2-oxoglutarate dehydrogenase E2 component (dihydrolipoamide succinyltransferase): B5M07_04930.
* Glutaryl-CoA => Crotonoyl-CoA. Glutaryl-CoA + Electron-transferring flavoprotein <=> Crotonoyl-CoA + Reduced electron-transferring flavoprotein + CO2 (R02488, EC 1.3.8.6). Catalysed by glutaryl-CoA dehydrogenase: B5M07_13340.
* Crotonoyl-CoA => (S)-3-Hydroxybutanoyl-CoA. (S)-3-Hydroxybutanoyl-CoA <=> Crotonoyl-CoA + H2O (R03026, EC 4.2.1.17). Catalysed by 3-hydroxyacyl-CoA dehydrogenase / enoyl-CoA hydratase / 3-hydroxybutyryl-CoA epimerase: B5M07_13440.
* (S)-3-Hydroxybutanoyl-CoA => Acetoacetyl-CoA. (S)-3-Hydroxybutanoyl-CoA + NAD+ <=> Acetoacetyl-CoA + NADH + H+ (R01975, EC 1.1.1.35). Catalysed by 3-hydroxyacyl-CoA dehydrogenase / enoyl-CoA hydratase / 3-hydroxybutyryl-CoA epimerase: B5M07_13440.
* Acetoacetyl-CoA => Acetyl-CoA. 2 Acetyl-CoA <=> CoA + Acetoacetyl-CoA (R00238, EC 2.3.1.9). Catalysed by acetyl-CoA C-acetyltransferase: B5M07_02085, B5M07_13435, B5M07_13875, B5M07_15435, B5M07_16520.
* 5-Hydroxykynurenine => 5-Hydroxykynurenamine. 5-Hydroxykynurenamine + CO2 <=> 5-Hydroxykynurenine (R04909, EC 4.1.1.28). Catalysed by aromatic-L-amino-acid/L-tryptophan decarboxylase: B5M07_07380.
* 5-Hydroxyindoleacetaldehyde => 5-Hydroxyindoleacetate. 5-Hydroxyindoleacetaldehyde + NAD+ + H2O <=> 5-Hydroxyindoleacetate + H+ + NADH (R04903, EC 1.2.1.3). Catalysed by aldehyde dehydrogenase (NAD+): B5M07_02205, B5M07_10300, B5M07_16640.
